One subsystem of Pseudomonas_aeruginosa_RSW1_SEED_model (liaochen1988/Source_code_for_Pseudomonas_Metabolomics_Paper), a genome-scale metabolic model of Pseudomonas aeruginosa: 11 reactions and 18 genes.
The model file names no subsystems; reactions are grouped by the subsystem or pathway that their identifiers have in BiGG, VMH, KEGG or MetaCyc, so a group may be only a fragment of its pathway.

1. Nicotinamide amidohydrolase, EC 3.5.1.19, 3.5.1.4
   H2O + Nicotinamide → NH3 + Niacin  (cytosol_0)
   Genes: fig|287.6644.peg.5835

2. Nicotinate D ribonucleotide diphosphate phosphoribosyltransferase, EC 2.4.2.11
   PPi + Nicotinate ribonucleotide ⇌ PRPP + Niacin  (cytosol_0)
   Genes: fig|287.6644.peg.5836 or fig|287.6644.peg.5253

3. Nicotinate nucleotide pyrophosphate phosphoribosyltransferase carboxylating, EC 2.4.2.19
   H+ + PRPP + Quinolinate → CO2 + PPi + Nicotinate ribonucleotide  (cytosol_0)
   Genes: fig|287.6644.peg.5405 or fig|287.6644.peg.6335

4. ATP:nicotinamide-nucleotide adenylyltransferase, EC 2.7.7.1, 2.7.7.18
   ATP + Nicotinate ribonucleotide ⇌ PPi + Deamido-NAD  (cytosol_0)
   Genes: (fig|287.6644.peg.1028 or fig|287.6644.peg.5834) or (fig|287.6644.peg.3325 or fig|287.6644.peg.1538 or fig|287.6644.peg.6495) or (fig|287.6644.peg.5834 or fig|287.6644.peg.1028)

5. deamido NAD ammonia ligase AMP forming, EC 6.3.1.5, 6.3.5.1
   ATP + NH3 + Deamido-NAD → NAD + PPi + AMP + 2 H+  (cytosol_0)
   Genes: fig|287.6644.peg.5837

6. NADPH:NAD+ oxidoreductase (B-specific), EC 1.6.1.1, 1.6.1.2, 1.6.1.3
   NAD + NADPH ⇌ NADH + NADP  (cytosol_0)
   Genes: fig|287.6644.peg.2157 or fig|287.6644.peg.216

7. ATP:N-ribosylnicotinamide 5'-phosphotransferase, EC 2.7.1.22
   ATP + N-Ribosylnicotinamide ⇌ ADP + H+ + Nicotinamide ribonucleotide  (cytosol_0)
   Genes: fig|287.6644.peg.3666 or fig|287.6644.peg.5444

8. ATP:nicotinamide-nucleotide adenylyltransferase, EC 2.7.7.1, 2.7.7.18
   ATP + Nicotinamide ribonucleotide ⇌ NAD + PPi  (cytosol_0)
   Genes: (fig|287.6644.peg.3325 or fig|287.6644.peg.1538 or fig|287.6644.peg.6495) or (fig|287.6644.peg.1028 or fig|287.6644.peg.5834)

9. ATP:NAD+ 2'-phosphotransferase, EC 2.7.1.23
   ATP + NAD ⇌ NADP + ADP + H+  (cytosol_0)
   Genes: fig|287.6644.peg.2009

10. L aspartate oxygen oxidoreductase, EC 1.4.3.16
   O2 + L-Aspartate → H2O2 + H+ + Iminoaspartate  (cytosol_0)
   Genes: fig|287.6644.peg.5017

11. glycerone phosphate iminosuccinate alkyltransferase cyclizing, EC 2.5.1.72
   Glycerone-phosphate + Iminoaspartate → 2 H2O + Phosphate + Quinolinate  (cytosol_0)
   Genes: fig|287.6644.peg.4773

Subsystem: Nicotinate and nicotinamide metabolism